Pathway: Biosynthesis of nucleotide sugars - Aptenodytes forsteri (emperor penguin)
KEGG pathway afor01250
Organism: Aptenodytes forsteri (emperor penguin) (Eukaryotes > Animals > Birds > other Neoaves)
Genes are placed on KEGG's reference pathway by orthology. The organism may not use every step.
Only part of this genome's gene assignments is listed here.
Class: Pathway map

[CMP-Neu5Ac/Neu5Gc biosynthesis, animals, UDP-GlcNAc => CMP-Neu5Ac => CMP-Neu5Gc (module M00955, complete in this genome)]
1. UDP-N-acetyl-alpha-D-glucosamine => N-Acetyl-D-mannosamine. UDP-N-acetyl-alpha-D-glucosamine + H2O <=> N-Acetyl-D-mannosamine + UDP (R00414, EC 3.2.1.183). Catalysed by bifunctional UDP-N-acetylglucosamine 2-epimerase / N-acetylmannosamine kinase: GNE (103896116).
2. N-Acetyl-D-mannosamine => N-Acetyl-D-mannosamine 6-phosphate. ATP + N-Acetyl-D-mannosamine <=> ADP + N-Acetyl-D-mannosamine 6-phosphate (R02705, EC 2.7.1.60). Catalysed by bifunctional UDP-N-acetylglucosamine 2-epimerase / N-acetylmannosamine kinase: GNE.
3. N-Acetyl-D-mannosamine 6-phosphate => N-Acetylneuraminate 9-phosphate. N-Acetylneuraminate 9-phosphate + Orthophosphate <=> N-Acetyl-D-mannosamine 6-phosphate + Phosphoenolpyruvate + H2O (R04435, EC 2.5.1.56, 2.5.1.57). Catalysed by sialic acid synthase: NANS (103896158).
4. N-Acetylneuraminate 9-phosphate => N-Acetylneuraminate. N-Acetylneuraminate 9-phosphate + H2O <=> N-Acetylneuraminate + Orthophosphate (R01805, EC 3.1.3.29). Catalysed by N-acylneuraminate-9-phosphatase: NANP (103902732).
5. N-Acetylneuraminate <=> CMP-N-acetylneuraminate. CTP + N-Acetylneuraminate <=> Diphosphate + CMP-N-acetylneuraminate (R01117, EC 2.7.7.43). Catalysed by N-acylneuraminate/3-deoxy-D-glycero-D-galacto-nononate cytidylyltransferase: CMAS (103898736).
6. CMP-N-acetylneuraminate <=> CMP-N-glycoloylneuraminate. Reaction R01115.

[UDP-GlcNAc biosynthesis, eukaryotes, Fru-6P => UDP-GlcNAc (module M00892, complete in this genome)]
1. D-Fructose 6-phosphate => D-Glucosamine 6-phosphate. L-Glutamine + D-Fructose 6-phosphate <=> L-Glutamate + D-Glucosamine 6-phosphate (R00768, EC 2.6.1.16). Catalysed by glutamine---fructose-6-phosphate transaminase (isomerizing): GFPT1 (103894422), GFPT2 (103904569).
2. D-Glucosamine 6-phosphate => N-Acetyl-D-glucosamine 6-phosphate. Acetyl-CoA + D-Glucosamine 6-phosphate <=> CoA + N-Acetyl-D-glucosamine 6-phosphate (R02058, EC 2.3.1.4). Catalysed by glucosamine-phosphate N-acetyltransferase: GNPNAT1 (103907632).
3. N-Acetyl-D-glucosamine 6-phosphate <=> N-Acetyl-alpha-D-glucosamine 1-phosphate (R08193, EC 5.4.2.3). Catalysed by phosphoacetylglucosamine mutase: PGM3 (103901774).
4. N-Acetyl-alpha-D-glucosamine 1-phosphate => UDP-N-acetyl-alpha-D-glucosamine. UTP + N-Acetyl-alpha-D-glucosamine 1-phosphate <=> Diphosphate + UDP-N-acetyl-alpha-D-glucosamine (R00416, EC 2.7.7.23). Catalysed by UDP-N-acetylglucosamine/UDP-N-acetylgalactosamine diphosphorylase: UAP1 (103904021), UAP1L1 (103908284).

[UDP-Glc biosynthesis, Glc => UDP-Glc (module M00549, complete in this genome)]
1. alpha-D-Glucose => alpha-D-Glucose 6-phosphate. ATP + alpha-D-Glucose <=> ADP + alpha-D-Glucose 6-phosphate (R01786, EC 2.7.1.1, 2.7.1.2). Catalysed by hexokinase: 103894409, HK3 (103904523), HKDC1 (103908207), 103908208; glucokinase: GCK (103904193).
2. alpha-D-Glucose 6-phosphate => D-Glucose 1-phosphate. D-Glucose 1-phosphate <=> alpha-D-Glucose 6-phosphate (R00959, EC 5.4.2.2). Catalysed by phosphoglucomutase: PGM1 (103905679); phosphoglucomutase / phosphopentomutase: PGM2 (103899646).
3. D-Glucose 1-phosphate => UDP-glucose. UTP + D-Glucose 1-phosphate <=> Diphosphate + UDP-glucose (R00289, EC 2.7.7.9). Catalysed by UTP--glucose-1-phosphate uridylyltransferase: UGP2 (103901680).

[GDP-Man biosynthesis, Man => GDP-Man (module M01015, complete in this genome)]
1. D-Mannose => D-Mannose 6-phosphate. ATP + D-Mannose <=> ADP + D-Mannose 6-phosphate (R01326, EC 2.7.1.1). Catalysed by hexokinase: 103894409, HK3, HKDC1, 103908208.
2. D-Mannose 6-phosphate <=> D-Mannose 1-phosphate (R01818, EC 5.4.2.8). Catalysed by phosphomannomutase: PMM2 (103897879), PMM1 (103907882).
3. D-Mannose 1-phosphate => GDP-mannose. GTP + D-Mannose 1-phosphate <=> Diphosphate + GDP-mannose (R00885, EC 2.7.7.13). Catalysed by mannose-1-phosphate guanylyltransferase: GMPPA (103895362), GMPPB (103900647).

[UDP-Gal biosynthesis, Gal => UDP-Gal (module M00554, complete in this genome)]
1. alpha-D-Galactose => alpha-D-Galactose 1-phosphate. ATP + alpha-D-Galactose <=> ADP + alpha-D-Galactose 1-phosphate (R01092, EC 2.7.1.6). Catalysed by galactokinase: GALK1 (103899071).
2. alpha-D-Galactose 1-phosphate => UDP-alpha-D-galactose. UDP-glucose + alpha-D-Galactose 1-phosphate <=> D-Glucose 1-phosphate + UDP-alpha-D-galactose (R00955, EC 2.7.7.12). Catalysed by UDPglucose--hexose-1-phosphate uridylyltransferase: GALT (103906343).

[GDP-L-Fuc biosynthesis, GDP-Man => GDP-L-Fuc (module M01016, complete in this genome)]
1. GDP-mannose => GDP-4-dehydro-6-deoxy-D-mannose. GDP-mannose <=> GDP-4-dehydro-6-deoxy-D-mannose + H2O (R00888, EC 4.2.1.47). Catalysed by GDPmannose 4,6-dehydratase: GMDS (103898871).
2. GDP-4-dehydro-6-deoxy-D-mannose => GDP-L-fucose. GDP-L-fucose + NADP+ <=> GDP-4-dehydro-6-deoxy-D-mannose + NADPH + H+ (R05692, EC 1.1.1.271). Catalysed by GDP-L-fucose synthase: GFUS (103901291).

[GDP-L-Fuc biosynthesis, L-Fuc => GDP-L-Fuc (module M01001, complete in this genome)]
1. L-Fucose => L-Fucose 1-phosphate. ATP + L-Fucose <=> ADP + L-Fucose 1-phosphate (R03161, EC 2.7.1.52). Catalysed by fucokinase: FCSK (103908470).
2. L-Fucose 1-phosphate => GDP-L-fucose. GTP + L-Fucose 1-phosphate <=> Diphosphate + GDP-L-fucose (R01951, EC 2.7.7.30). Catalysed by fucose-1-phosphate guanylyltransferase: FPGT (103907167).

[UDP-Xyl/L-Ara biosynthesis, UDP-Glc => UDP-Xyl => UDP-L-Ala (module M00997, partly present)]
1. UDP-glucose => UDP-glucuronate. UDP-glucose + H2O + 2 NAD+ <=> UDP-glucuronate + 2 NADH + 2 H+ (R00286, EC 1.1.1.22). Catalysed by UDPglucose 6-dehydrogenase: UGDH (103899639).
2. UDP-glucuronate => UDP-D-xylose. UDP-glucuronate <=> UDP-D-xylose + CO2 (R01384, EC 4.1.1.35). Catalysed by UDP-glucuronate decarboxylase: UXS1 (103896279).
3. UDP-D-xylose <=> UDP-L-arabinose. Reaction R01473.

[Further reactions]
dTDP-glucose => dTDP-4-oxo-6-deoxy-D-glucose. dTDP-glucose <=> dTDP-4-oxo-6-deoxy-D-glucose + H2O (R06513, EC 4.2.1.46). Catalysed by dTDP-glucose 4,6-dehydratase: TGDS (103898244).
D-Fructose 6-phosphate <=> D-Mannose 6-phosphate. D-Mannose 6-phosphate <=> D-Fructose 6-phosphate (R00772, EC 5.3.1.8). Catalysed by mannose-6-phosphate isomerase: MPI (103898615).
N-Acetyl-alpha-D-galactosamine 1-phosphate => UDP-N-acetyl-D-galactosamine. UTP + N-Acetyl-alpha-D-galactosamine 1-phosphate <=> Diphosphate + UDP-N-acetyl-D-galactosamine (R10183, EC 2.7.7.83). Catalysed by UDP-N-acetylglucosamine/UDP-N-acetylgalactosamine diphosphorylase: UAP1, UAP1L1.
D-Mannose 6-phosphate => 3-Deoxy-D-glycero-D-galacto-non-2-ulopyranosonate 9-phosphate. Phosphoenolpyruvate + D-Mannose 6-phosphate + H2O <=> 3-Deoxy-D-glycero-D-galacto-non-2-ulopyranosonate 9-phosphate + Orthophosphate (R11439, EC 2.5.1.132). Catalysed by sialic acid synthase: NANS.
3-Deoxy-D-glycero-D-galacto-non-2-ulopyranosonate => CMP-3-deoxy-D-glycero-D-galacto-non-2-ulopyranosonate. CTP + 3-Deoxy-D-glycero-D-galacto-non-2-ulopyranosonate <=> Diphosphate + CMP-3-deoxy-D-glycero-D-galacto-non-2-ulopyranosonate (R11441, EC 2.7.7.92). Catalysed by N-acylneuraminate/3-deoxy-D-glycero-D-galacto-nononate cytidylyltransferase: CMAS.
UDP-glucose <=> UDP-alpha-D-galactose (R00291, EC 5.1.3.2). Catalysed by UDP-glucose 4-epimerase: GALE (103896386).
alpha-D-Glucose 6-phosphate <=> D-Fructose 6-phosphate (R13199, EC 5.3.1.9). Catalysed by glucose-6-phosphate isomerase: GPI (103901905).
D-Fructose => D-Fructose 6-phosphate. ATP + D-Fructose <=> ADP + D-Fructose 6-phosphate (R00760, EC 2.7.1.1). Catalysed by hexokinase: 103894409, HK3, HKDC1, 103908208.
D-Glucosamine => D-Glucosamine 6-phosphate. ATP + D-Glucosamine <=> ADP + D-Glucosamine 6-phosphate (R01961, EC 2.7.1.1). Catalysed by hexokinase: 103894409, HK3, HKDC1, 103908208.
N-Acetyl-D-galactosamine => N-Acetyl-alpha-D-galactosamine 1-phosphate. N-Acetyl-D-galactosamine + ATP <=> N-Acetyl-alpha-D-galactosamine 1-phosphate + ADP (R08967, EC 2.7.1.157). Catalysed by N-acetylgalactosamine kinase: GALK2 (103896624).

[Modules complete in this genome]
UDP-Glc biosynthesis, Glc => UDP-Glc (M00549)
UDP-Gal biosynthesis, Gal => UDP-Gal (M00554)
UDP-GlcNAc biosynthesis, eukaryotes, Fru-6P => UDP-GlcNAc (M00892)
CMP-Neu5Ac/Neu5Gc biosynthesis, animals, UDP-GlcNAc => CMP-Neu5Ac => CMP-Neu5Gc (M00955)
GDP-L-Fuc biosynthesis, GDP-Man => GDP-L-Fuc (M01016)
GDP-Man biosynthesis, Man => GDP-Man (M01015)
GDP-L-Fuc biosynthesis, L-Fuc => GDP-L-Fuc (M01001)
GDP-Man biosynthesis, Fru-6P => GDP-Man (M01000)
